One subsystem of KBase model GCF_000184345.1, a genome-scale metabolic model of Winmispira thermophila DSM 6578: 3 reactions and 3 genes.
The model file names no subsystems; reactions are grouped by the subsystem or pathway that their identifiers have in BiGG, VMH, KEGG or MetaCyc, so a group may be only a fragment of its pathway.

- ATP + L-Alanine + UDP-MurNAc → ADP + Phosphate + H+ + UDP-N-acetylmuramoyl-L-alanine in the cytosol. UDP-N-acetylmuramate:L-alanine ligase (ADP-forming) (EC 6.3.2.8), encoded by SPITH_RS06425.
- ATP + D-Glutamate + UDP-N-acetylmuramoyl-L-alanine → ADP + Phosphate + H+ + UDP-N-acetylmuramoyl-L-alanyl-D-glutamate in the cytosol. UDP-N-acetylmuramoyl-L-alanine:D-glutamate ligase(ADP-forming) (EC 6.3.2.9), encoded by SPITH_RS01575.
- L-Glutamate ⇌ D-Glutamate in the cytosol. glutamate racemase (EC 5.1.1.3), encoded by SPITH_RS09070.

Subsystem: D-Glutamine and D-glutamate metabolism